ABC transporters - Escherichia coli O25b:K100:H4-ST131 EC958 (UPEC)
KEGG pathway ecos02010
Organism: Escherichia coli O25b:K100:H4-ST131 EC958 (UPEC) (Prokaryotes > Bacteria > Enterobacteria > Escherichia)
Projected from a reference pathway through KEGG orthologs, so not all of it need apply to this organism.
Class: Environmental Information Processing > Membrane transport

The ATP-binding cassette (ABC) transporters form one of the largest known protein families, and are widespread in bacteria, archaea, and eukaryotes. They couple ATP hydrolysis to active transport of a wide variety of substrates such as ions, sugars, lipids, sterols, peptides, proteins, and drugs. The structure of a prokaryotic ABC transporter usually consists of three components; typically two integral membrane proteins each having six transmembrane segments, two peripheral proteins that bind and hydrolyze ATP, and a periplasmic (or lipoprotein) substrate-binding protein. Many of the genes for the three components form operons as in fact observed in many bacterial and archaeal genomes. On the other hand, in a typical eukaryotic ABC transporter, the membrane spanning protein and the ATP-binding protein are fused, forming a multi-domain protein with the membrane-spanning domain (MSD) and the nucleotide-binding domain (NBD).

Interactions and regulation (reference wiring, genes placed by orthology):
Key: -> activation, -| inhibition, => induced expression, =| repressed expression, --- binding, -+- dissociation, ..> indirect effect, -/- lost interaction, ... state change.
Sulfate/Thiosulfate is linked to the complex of cysA + cysW + cysU + cysP (relation type not given)
Orthophosphate is linked to the complex of pstB + pstA + pstC + pstS (relation type not given)
L-Lysine/L-Arginine/L-Ornithine is linked to the complex of argT + hisQ + hisM + hisP (relation type not given)
L-Glutamine is linked to the complex of glnQ + glnP + glnH (relation type not given)
Orthophosphoric monoester is linked to the complex of phnC + phnE + phnD (relation type not given)
L-Histidine is linked to the complex of hisP + hisQ + hisM + hisJ (relation type not given)
Capsular polysaccharide is linked to the complex of kpsM + kpsT + kpsE (relation type not given)
Taurine is linked to the complex of tauB + tauC + tauA (relation type not given)
Alkanesulfonate is linked to the complex of ycbE + ycbM + ycbO (relation type not given)
L-Arginine is linked to the complex of artP + artQ + artM + artI + artJ (relation type not given)
L-Glutamate/L-Aspartate is linked to the complex of gltL + gltJ + gltK + ybeJ (relation type not given)
Spermidine/Putrescine is linked to the complex of potA + potB + potC + potD (relation type not given)
Thiamine is linked to the complex of thiQ + thiP + tbpA (relation type not given)
Molybdate is linked to the complex of modF + modC + modB + modA (relation type not given)
L-Cystine is linked to the complex of yecC + yecS + fliY (relation type not given)
L-Amino acid is linked to the complex of yhdZ + yhdY + yhdX + yhdW (relation type not given)
Lipoprotein is linked to the complex of lolD + locC/lolE (relation type not given)
Putrescine is linked to the complex of potI + potG + potF + potH (relation type not given)
Lipopolysaccharide is linked to the complex of yhbG + yjgQ/EC958_3372 [lptG] + yjgP/EC958_3373 [lptF] (relation type not given)
Heme is linked to the complex of ccmA + ccmB + ccmC (relation type not given)
Maltose/Maltodextrin is linked to the complex of malK/ycjV + malG + malF + malE (relation type not given)
Betaine/Choline/L-Proline is linked to the complex of proV + proW + proX (relation type not given)
Betaine/Choline/L-Proline is linked to the complex of yehX + yehW/yehY + yehZ (relation type not given)
Galactose oligosaccharide/Cyclomaltodextrin/Maltodextrin is linked to malK/ycjV (relation type not given)
L-Valine/L-Leucine/L-Isoleucine is linked to the complex of livF + livG + livM + livH + livK/livJ (relation type not given)
Melibiose/Raffinose/Isomaltotriose is linked to ycjV (relation type not given)
Mannitol/D-Sorbitol is linked to malK/ycjV (relation type not given)
D-Methionine is linked to the complex of metN + metI + metQ/nlpA (relation type not given)
Sucrose/Maltose/alpha,alpha-Trehalose is linked to ycjV (relation type not given)
Oligopeptide is linked to the complex of oppF + oppD + oppC + oppB + oppA/mppA (relation type not given)
Dipeptide/Heme/5-Aminolevulinate is linked to the complex of dppF + dppD + dppC + dppB + dppA (relation type not given)
alpha,alpha-Trehalose/Maltose is linked to malK (relation type not given)
Glutathione is linked to the complex of EC958_0941 [gsiA] + EC958_0944 [gsiD] + yliC + EC958_0942 [gsiB] (relation type not given)
Nickel(2+) is linked to the complex of nikE + nikD + nikC + nikB + nikA (relation type not given)
Cellobiose is linked to ycjV (relation type not given)
alpha-1,5-L-Arabinobiose/alpha-1,5-L-Arabinotriose/alpha-1,5-L-Arabinotetraose is linked to ycjV (relation type not given)
Chitobiose is linked to ycjV (relation type not given)
Fe(III)dicitrate is linked to the complex of iron-dicitrate + EC958_4784 [fecE] (relation type not given)
Phospholipid is linked to the complex of yrbF + yrbE + yrbC + yrbD + yrbB (relation type not given)
Vitamin B12 is linked to the complex of btuD + btuC + yadT (relation type not given)
Coelichelin/Fe-enterobactin is linked to the complex of fepB + fepD + fepC + fepG (relation type not given)
Fe(III)hydroxamate is linked to the complex of fhuD + fhuB + fhuC (relation type not given)
D-Glucose/D-Mannose is linked to ycjV (relation type not given)
Zinc cation is linked to the complex of znuC + znuB + znuA (relation type not given)
Fe2+/Manganese is linked to the complex of sitB + sitD + sitC + sitA (relation type not given)
L-Arabinose is linked to the complex of araG + araH + araF (relation type not given)
Methyl beta-D-galactoside is linked to the complex of mglA + mglC + mglB (relation type not given)
D-Xylose is linked to the complex of xylG + xylH + xylF (relation type not given)
AI-2/D-Ribose/D-Xylose is linked to the complex of rbsA/EC958_3652 [rbsA] + rbsC/EC958_4223 [rbsC] + rbsB/EC958_3653 [rbsB] (relation type not given)
D-Galactofuranose is linked to the complex of ytfQ + ytfR + ytfT/yjfF (relation type not given)
D-Allose is linked to the complex of alsA + EC958_4567 [alsC] + yjcX (relation type not given)
Erythritol is linked to the complex of EC958_0694 [eryE] + EC958_0693 [eryF] + EC958_0696 [eryG] (relation type not given)
Biotin is linked to the complex of EC958_3209 [ecfT] + EC958_3210 [ecfA1] + EC958_3211 [ecfA2] (relation type not given)
sn-Glycerol 3-phosphate is linked to the complex of ugpC + ugpE + ugpA + ugpB (relation type not given)

Genes:
livG (EC958_3846): ATP-binding component of high-affinity branched-chain amino acid transport system LivG [K01995]
livF (EC958_3845): ATP-binding component of leucine transport [K01996]
livH (EC958_3848): high-affinity branched-chain amino acid transport system permease protein LivH [K01997]
livM (EC958_3847): high-affinity branched-chain amino acid transport system permease protein LivM [K01998]
livK (EC958_3849): leucine-specific binding protein LivK [K01999]
livJ (EC958_3854): Leu/Ile/Val-binding protein [K01999]
proV (EC958_2942): glycine betaine/L-proline transport ATP-binding protein ProV [K02000; EC 7.6.2.9]
proW (EC958_2943): high-affinity transport system for glycine, betaine and proline [K02001]
proX (EC958_2944): glycine betaine-binding periplasmic protein [K02002]
modC (EC958_0877): ATP-binding component of molybdate transport [K02017; EC 7.3.2.5]
modB (EC958_0876): molybdate transport permease protein [K02018]
modA (EC958_0875): molybdate-binding periplasmic protein [K02020]
pstB (EC958_4198): ATP-binding component of high-affinity phosphate-specific ABC transport system [K02036; EC 7.3.2.1]
pstC (EC958_4200): cytoplasmic membrane component of high-affinity phosphate-specific ABC transport system [K02037]
pstA (EC958_4199): phosphate-specific ABC transport system permease protein PstA [K02038]
pstS (EC958_4201): phosphate-binding periplasmic protein [K02040]
phnC (EC958_4586): PhnC, subunit of alkylphosphonate ABC transporter [K02041; EC 7.3.2.2]
phnE (EC958_4584): PhnE, subunit of alkylphosphonate ABC transporter [K02042]
phnD (EC958_4585): PhnD, subunit of alkylphosphonate ABC transporter [K02044]
cysA (EC958_2748): sulfate transport ATP-binding protein CysA [K02045; EC 7.3.2.3]
cysU (EC958_2750): sulfate transport system permease protein CysT [K02046]
cysW (EC958_2749): ABC-type sulfate transport system permease component [K02047]
cysP (EC958_2751): thiosulfate binding protein [K02048]
thiQ (EC958_0206): thiamine transport ATP-binding protein ThiQ [K02062; EC 7.6.2.15]
thiP (EC958_0207): thiamine transport system permease protein ThiP [K02063]
tbpA (EC958_0208): thiamine-binding periplasmic protein [K02064]
yrbF (EC958_3595): putative ATP-binding component of a transport system [K02065]
yrbE (EC958_3594): hypothetical protein [K02066]
yrbD (EC958_3593): hypothetical protein [K02067]
metN (EC958_0346): D-methionine transport ATP-binding protein MetN [K02071]
metI (EC958_0345): D-methionine transport system permease MetI [K02072]
metQ (EC958_0344): D-methionine-binding transport system MetQ [K02073]
nlpA (EC958_4134): lipoprotein-28 [K02073]
ccmA (EC958_2537): heme exporter protein A [K02193; EC 7.6.2.5]
ccmB (EC958_2536): heme exporter protein B [K02194]
ccmC (EC958_2535): heme exporter protein C [K02195]
ccmD (EC958_2534): heme exporter protein C [K02196]
fliY (EC958_2188): cystine-binding periplasmic protein [K02424]
macB (EC958_0992): Macrolide export ATP-binding/permease protein MacB [K05685; EC 7.6.2.-]
modF (EC958_0872): putative molybdenum transport ATP-binding ModF [K05776]
ugpB (EC958_3843): Glycerol-3-phosphate-binding periplasmic protein [K05813]
ugpA (EC958_3842): SN-glycerol-3-phosphate transport system permease protein UgpA [K05814]
ugpE (EC958_3841): SN-glycerol-3-phosphate transport system permease protein UgpE [K05815]
ugpC (EC958_3840): SN-glycerol-3-phosphate transport ATP-binding protein UgpC [K05816; EC 7.6.2.10]
yehZ (EC958_2467): hypothetical protein [K05845]
yehW (EC958_2464): putative transport system permease protein [K05846]
yehY (EC958_2466): hypothetical ABC transporter permease protein YehY [K05846]
yehX (EC958_2465): hypothetical ABC transporter ATP-binding protein YehX [K05847; EC 7.6.2.9]
btuC (EC958_1933): vitamin B12 transport permease protein [K06073]
btuD (EC958_1931): vitamin B12 transport ATP-binding protein BtuD [K06074; EC 7.6.2.8]
yojI (EC958_2548): hypothetical ABC transporter ATP-binding protein YojI [K06159]
rbsD (EC958_4221): D-ribose pyranase [K06726; EC 5.4.99.62]
yadT (EC958_0306): hypothetical protein [K06858]
yhbG (EC958_3601): putative ATP-binding component of a transport system [K06861; EC 7.5.2.5]
EC958_3373: hypothetical protein [K07091]
yjgP (EC958_4756): hypothetical protein [K07091]
yrbB (EC958_3591): hypothetical protein [K07122]
yrbC (EC958_3592): hypothetical protein [K07323]
kpsM (EC958_3343): polysialic acid transport protein KpsM [K09688]
kpsT (EC958_3342): KpsT protein [K09689; EC 7.6.2.12]
locC (EC958_1313): lipoprotein releasing system transmembrane protein LolC [K09808]
lolE (EC958_1315): lipoprotein releasing system transmembrane protein LolE [K09808]
lolD (EC958_1314): lipoprotein releasing system ATP-binding protein LolD [K09810; EC 7.6.2.-]
ftsX (EC958_3856): cell division membrane protein [K09811]
ftsE (EC958_3857): cell division ATP-binding protein FtsE [K09812]
znuA (EC958_2078): putative adhesin [K09815]
znuB (EC958_2080): ZnuB subunit of ZnuA/ZnuB/ZnuC ABC transporter [K09816]
znuC (EC958_2079): ZnuC subunit of ZnuA/ZnuB/ZnuC ABC transporter [K09817; EC 7.2.2.20]
yhdW (EC958_4826): protein chain elongation factor EF-Tu (duplicate of tufB) [K09969]
yhdX (EC958_3670): hypothetical amino-acid ABC transporter permease protein YhdX [K09970]
yhdY (EC958_3671): putative transport system permease protein [K09971]
yhdZ (EC958_3672): hypothetical amino-acid ABC transporter ATP-binding protein YhdZ [K09972; EC 7.4.2.1]
artJ (EC958_0972): ABC transporter arginine-binding protein 1 [K09996]
artI (EC958_0975): putative ABC transporter arginine-binding protein 2 [K09997]
artM (EC958_0973): arginine 3rd transport system permease protein [K09998]
artQ (EC958_0974): arginine 3rd transport system permease protein [K09999]
artP (EC958_0976): arginine transport ATP-binding protein ArtP [K10000; EC 7.4.2.1]
ybeJ (EC958_0773): glutamate/aspartate periplasmic binding protein [K10001]
gltK (EC958_0771): glutamate/aspartate transport system permease [K10002]
gltJ (EC958_0772): GltJ, subunit of glutamate ABC transporter [K10003]
gltL (EC958_0770): ATP-binding protein of glutamate/aspartate transport system [K10004; EC 7.4.2.1]
yecS (EC958_2186): putative transport system permease protein [K10009]
yecC (EC958_2185): putative amino acid ABC transporter ATP-binding protein YecC [K10010; EC 7.4.2.1]
argT (EC958_2645): Lysine-arginine-ornithine-binding periplasmic protein [K10013]
hisJ (EC958_2644): histidine-binding periplasmic protein of high-affinity histidine transport system [K10014]
hisM (EC958_2642): histidine transport system membrane protein M [K10015]
hisQ (EC958_2643): histidine transport system permease protein HisQ [K10016]
hisP (EC958_2641): ATP-binding component of histidine transport [K10017; EC 7.4.2.1]
glnH (EC958_0924): glutamine-binding periplasmic protein [K10036]
glnP (EC958_0923): glutamine transport system permease protein GlnP [K10037]
glnQ (EC958_0922): glutamine transport ATP-binding protein GlnQ [K10038; EC 7.4.2.1]
kpsE (EC958_3334): polysialic acid capsule synthesis protein KpsE [K10107]
malE (EC958_4489): maltose-binding periplasmic protein [K10108]
malF (EC958_4488): maltose transport system permease protein MalF [K10109]
malG (EC958_4487): maltose transport system permease protein MalG [K10110]
malK (EC958_4490): maltose/maltodextrin transport ATP-binding protein MalK [K10111; EC 7.5.2.-]
ycjV (EC958_1649): hypothetical ABC transporter ATP-binding protein YcjV [K10112; EC 7.5.2.-]
EC958_3653: putative ribose ABC transporter [K10439]
rbsB (EC958_4224): D-ribose-binding periplasmic protein [K10439]
rbsC (EC958_3651): ribose transport system permease protein RbsC [K10440]
EC958_4223: high-affinity ribose transport system permease protein RbsC [K10440]
EC958_3652: ribose transport ATP-binding protein RbsA [K10441; EC 7.5.2.7]
rbsA (EC958_4222): high-affinity ribose transport ATP-binding protein RbsA [K10441; EC 7.5.2.7]
araF (EC958_2120): L-arabinose-binding periplasmic protein [K10537]
araH (EC958_2118): ABC-type arabinose transport system permease component [K10538]
araG (EC958_2119): L-arabinose transport ATP-binding protein AraG [K10539; EC 7.5.2.12]
mglB (EC958_2487): galactose-binding transport protein [K10540]
mglC (EC958_2485): galactoside transport system permease protein MglC [K10541]
mglA (EC958_2486): galactoside transport ATP-binding protein MglA [K10542; EC 7.5.2.11]
xylF (EC958_3972): D-xylose-binding periplasmic protein [K10543]
xylH (EC958_3974): putative xylose transport system permease protein XylH [K10544]
xylG (EC958_3973): D-xylose transport ATP-binding protein XylG [K10545; EC 7.5.2.10]
yjcX (EC958_4569): D-allose-binding periplasmic protein [K10549]
EC958_4567: D-allose transport system permease protein AlsC [K10550]
alsA (EC958_4568): D-allose transport ATP-binding protein AlsA [K10551; EC 7.5.2.8]
ytfR (EC958_4722): putative ATP-binding component of a transport system [K10820; EC 7.5.2.9]
oppF (EC958_1521): oligopeptide transport ATP-binding protein OppF [K10823]
nikE (EC958_3874): nickel transport ATP-binding protein NikE [K10824; EC 7.2.2.11]
fhuC (EC958_0299): ferrichrome transport ATP-binding protein FhuC [K10829; EC 7.2.2.16]
tauB (EC958_0505): taurine transport ATP-binding protein TauB [K10831; EC 7.6.2.7]
potD (EC958_1320): spermidine/putrescine-binding periplasmic protein [K11069]
potC (EC958_1321): spermidine/putrescine transport system permease [K11070]
potB (EC958_1322): spermidine-putrescine transport system permease [K11071]
potA (EC958_1323): ATP-binding component of spermidine/putrescine transport [K11072; EC 7.6.2.11]
potF (EC958_0966): putrescine-binding periplasmic protein [K11073]
potI (EC958_0969): putrescine transport system permease protein PotI [K11074]
potH (EC958_0968): putrescine transport protein [K11075]
potG (EC958_0967): putrescine transport ATP-binding protein PotG [K11076; EC 7.6.2.16]
msbA (EC958_1124): probable transport ATP-binding protein MsbA [K11085; EC 7.5.2.6]
sitA (EC958_5193): putative iron transport protein periplasmic-binding protein SitA [K11604]
sitC (EC958_1390): SitB protein [K11605]
sitD (EC958_1389): SitC protein [K11606]
sitB (EC958_1391): manganese/iron transport system ATP-binding protein [K11607]
EC958_3372: hypothetical protein [K11720]
yjgQ (EC958_4757): hypothetical protein [K11720]
dppA (EC958_3950): periplasmic dipeptide transport protein [K12368]
dppB (EC958_3949): dipeptide transport system permease protein 1 [K12369]
dppC (EC958_3948): dipeptide transport system permease protein 2 [K12370]
dppD (EC958_3947): dipeptide transport ATP-binding protein DppD [K12371]
dppF (EC958_3946): dipeptide transport ATP-binding protein DppF [K12372]
EC958_0942: Heme-binding protein (hemin-binding lipoprotein) [K13889]
yliC (EC958_0943): putative ABC transporter permease protein [K13890]
EC958_0944: putative transport system permease protein [K13891]
EC958_0941: hypothetical ABC transporter ATP-binding protein in bcr 5'region [K13892]
yejA (EC958_2515): hypothetical protein [K13893]
EC958_2516: oligopeptide transport system permease protein OppB [K13894]
yejE (EC958_2517): putative transport system permease protein [K13895]
yejF (EC958_2518): hypothetical ABC transporter ATP-binding protein YejF [K13896]
ybtP (EC958_2287): putative inner membrane ABC-transporter [K14698; EC 7.-.-.-]
EC958_2286: putative ABC transporter protein [K14699; EC 7.-.-.-]
tauA (EC958_0504): taurine-binding periplasmic protein [K15551]
tauC (EC958_0506): taurine transport system permease protein TauC [K15552]
ycbO (EC958_1147): putative aliphatic sulfonates binding protein [K15553]
ycbM (EC958_1145): putative aliphatic sulfonates transport permease protein SsuC [K15554]
ycbE (EC958_1144): aliphatic sulfonates import ATP-binding protein [K15555; EC 7.6.2.14]
oppA (EC958_1517): periplasmic oligopeptide-binding protein [K15580]
mppA (EC958_1661): periplasmic murein peptide-binding protein [K15580]
oppB (EC958_1518): oligopeptide transport permease protein [K15581]
oppC (EC958_1519): oligopeptide transport system permease protein OppC [K15582]
oppD (EC958_1520): oligopeptide transport ATP-binding protein OppD [K15583]
nikA (EC958_3870): nickel-binding periplasmic protein [K15584]
nikB (EC958_3871): nickel transport system permease protein NikB [K15585]
nikC (EC958_3872): nickel transport system permease protein NikC [K15586]
nikD (EC958_3873): nickel transport ATP-binding protein NikD [K15587; EC 7.2.2.11]
cydC (EC958_0998): transport ATP-binding protein CydC [K16012]
cydD (EC958_0999): transport ATP-binding protein CydD [K16013]
EC958_3209: hypothetical protein [K16785]
EC958_3210: putative ATP-binding protein of ABC transport system [K16786; EC 7.-.-.-]
EC958_3211: putative ATP-binding protein of ABC transport system [K16787; EC 7.-.-.-]
EC958_0696: ribose ABC transporter substrate binding component [K17202]
EC958_0693: ribose ABC transporter permease component [K17203]
EC958_0694: ribose ABC transporter ATP-binding component [K17204]
mdlA (EC958_0587): multidrug resistance-like ATP-binding protein MdlA [K18889]
mdlB (EC958_0588): multidrug resistance-like ATP-binding protein MdlB [K18890]
sapA (EC958_1632): peptide transport periplasmic protein SapA [K19226]
sapB (EC958_1631): peptide transport system permease protein SapB [K19227]
sapC (EC958_1630): peptide transport system permease protein SapC [K19228]
sapD (EC958_1629): putative ATP-binding protein of peptide transport system [K19229]
sapF (EC958_1628): peptide transport system ATP-binding protein SapF [K19230]
EC958_4402: sulfate-binding protein [K23163]
iron-dicitrate (EC958_4787): periplasmic-binding component of ABC superfamily [K23181]
iron-dicitrate (EC958_4785): membrane component of ABC superfamily [K23182]
iron-dicitrate (EC958_4786): membrane component of ABC superfamily [K23183]
EC958_4784: iron-dicitrate transporter ATP-binding component of ABC superfamily [K23184; EC 7.2.2.18]
fepB (EC958_0712): ferrienterobactin-binding periplasmic protein [K23185]
fepD (EC958_0710): ferric enterobactin transport system permease protein FepD [K23186]
fepG (EC958_0709): ferric enterobactin transport system permease protein FepG [K23187]
fepC (EC958_0708): ferric enterobactin transport ATP-binding protein FepC [K23188; EC 7.2.2.17, 7.2.2.-]
fhuD (EC958_0300): ferrichrome-binding periplasmic protein [K23227]
fhuB (EC958_0301): ferrichrome transport system permease protein FhuB [K23228]
ytfQ (EC958_4721): putative LACI-type transcriptional regulator [K23508]
ytfT (EC958_4723): hypothetical ABC transporter permease protein YtfT [K23509]
yjfF (EC958_4724): hypothetical ABC transporter permease protein YjfF [K23509]
yphF (EC958_2854): ABC transporter periplasmic binding protein [K23545]
yphD (EC958_2852): hypothetical ABC transporter permease protein YphD [K23546]
yphE (EC958_2853): hypothetical ABC transporter ATP-binding protein YphE [K23547]
